One subsystem of AGORA 1.03 Bifidobacterium breve UCC2003 (NCIMB8807), a genome-scale metabolic model of Bifidobacterium breve UCC2003 (NCIMB8807): 173 reactions and 105 genes.

1. Demand for ATP, Cytosolic
   ATP + Water => ADP + proton + hydrogenphosphate  (cytosol)

2. exchange reaction for Pyridoxamine
   Pyridoxamine <=>  (extracellular space)
   Genes: 326426.7.peg.873

3. exchange reaction for Pyridoxal
   Pyridoxal <=>  (extracellular space)
   Genes: 326426.7.peg.873

4. exchange reaction for Pyridoxine
   Pyridoxine <=>  (extracellular space)
   Genes: 326426.7.peg.873

5. DNA replication
   => DNA replication  (cytosol)
   Genes: 326426.7.peg.6 and 326426.7.peg.5 and 326426.7.peg.605 and 326426.7.peg.1233 and 326426.7.peg.1408 and 326426.7.peg.1352 and (326426.7.peg.1589 or 326426.7.peg.279) and 326426.7.peg.1332 and 326426.7.peg.198 and 326426.7.peg.1333 and 326426.7.peg.1278 and 326426.7.peg.196 and 326426.7.peg.1 and 326426.7.peg.154 and (326426.7.peg.1662 or 326426.7.peg.974) and 326426.7.peg.2 and 326426.7.peg.1509 and 326426.7.peg.740 and 326426.7.peg.1269

6. Protein biosynthesis
   => Protein biosynthesis  (cytosol)
   Genes: 326426.7.peg.1708 and 326426.7.peg.1759 and 326426.7.peg.1758 and 326426.7.peg.1763 and 326426.7.peg.1773 and 326426.7.peg.280 and 326426.7.peg.438 and 326426.7.peg.1761 and 326426.7.peg.1771 and 326426.7.peg.1772 and 326426.7.peg.1605 and 326426.7.peg.1102 and 326426.7.peg.64 and 326426.7.peg.752 and 326426.7.peg.1879 and 326426.7.peg.672 and 326426.7.peg.1767 and 326426.7.peg.1236 and 326426.7.peg.1208 and 326426.7.peg.1750 and 326426.7.peg.751 and 326426.7.peg.304 and 326426.7.peg.778 and 326426.7.peg.1623 and 326426.7.peg.1756 and 326426.7.peg.1512 and 326426.7.peg.1462 and 326426.7.peg.1784 and 326426.7.peg.1770 and 326426.7.peg.2085 and 326426.7.peg.1783 and 326426.7.peg.1815 and 326426.7.peg.1848 and 326426.7.peg.1338 and 326426.7.peg.1337 and 326426.7.peg.446 and 326426.7.peg.1725 and 326426.7.peg.1751 and 326426.7.peg.1774 and 326426.7.peg.1590 and 326426.7.peg.278 and 326426.7.peg.1766 and 326426.7.peg.1765 and 326426.7.peg.1536 and 326426.7.peg.671 and 326426.7.peg.1970 and 326426.7.peg.1769 and 326426.7.peg.1764 and 326426.7.peg.1760 and 326426.7.peg.305 and 326426.7.peg.1757 and 326426.7.peg.1463 and 326426.7.peg.988 and 326426.7.peg.217 and 326426.7.peg.324 and 326426.7.peg.303 and 326426.7.peg.1869 and (326426.7.peg.644 or 326426.7.peg.1762) and 326426.7.peg.421 and 326426.7.peg.1775 and 326426.7.peg.1768 and 326426.7.peg.1020 and 326426.7.peg.978 and 326426.7.peg.281 and 326426.7.peg.1814 and 326426.7.peg.1900 and 326426.7.peg.1776 and 326426.7.peg.461 and 326426.7.peg.1752 and 326426.7.peg.1804 and 326426.7.peg.434 and 326426.7.peg.1748 and 326426.7.peg.1878

7. RNA transcription
   => RNA transcription  (cytosol)
   Genes: 326426.7.peg.2074 and 326426.7.peg.1279 and 326426.7.peg.2084 and 326426.7.peg.1749 and 326426.7.peg.1845 and 326426.7.peg.557 and 326426.7.peg.445 and 326426.7.peg.556 and 326426.7.peg.1742

Boundary reactions, cytosol, leaves the system: 4-Hydroxy-benzyl alcohol; 5-deoxyribose; 5-Methylthio-D-ribose; glycolaldehyde; cardiolipin (tetraoctadecanoyl, n-C18:0); cardiolipin (14-methyl-hexadecanoyl, anteiso-C17); cardiolipin (15-methyl-hexadecanoyl, iso-C17); 5-Deoxyadenosine; KDO(2)-lipid IV(A) with laurate.

Boundary reactions, cytosol, both ways: 4,5-dihydroxy-2,3-pentanedione; Produced biomass; Reduced glutathione.

Boundary reactions, extracellular space, both ways: (S)-propane-1,2-diol; 4-Aminobenzoate; 5-Methyltetrahydrofolate; chenodeoxycholate; protein-linked serine or threonine residue (O-glycosylation site); T antigen (core 1); Tn antigen; Tyr-194 of apo-glycogenin protein (primer for glycogen synthesis); acetate; acetaldehyde; N-acetyl-D-galactosamine; N-acetyl-D-glucosamine; N-acetylneuraminate; L-alanine; L-alanyl-L-aspartate; L-alanyl-L-glutamine; L-alanyl-L-glutamate; L-alanylglycine; L-alanyl-L-histidine; L-alanyl-L-leucine; L-alanyl-L-threonine; Amylopectin, 900 repeat units; amylose (n=300 repeat units, alpha-1,4-glc); L-arabinose; Arbutin; L-asparagine; L-aspartate(1-); Biotin; calcium(2+); Cadmium; cellobiose; L-cysteinylglycine; Cholate; N,N-diacetylchitobiose; Chloride; carbon dioxide; Co2+; Core 2; Core 3; Core 4; Core 5; Core 6; Core 7; Core 8; Cu2+; L-cysteine; laurate; Dextrin; glycochenodeoxycholate; 2-deoxy-D-ribose; disialyl-T antigen; ethanol; F1alpha; Fe2+; Fe3+; Folate; Formate; D-Fructose; L-fucose; D-Galactose; galactitol; D-Glucosamine; glycocholate; D-glucose; L-glutamine; L-glutamate(1-); Glycine; Glycyl-L-asparagine; Glycyl-L-aspartate; Glycerol; Gly-Cys; Glycyl-L-glutamine; Glycyl-L-glutamate; glycogen, structure 2 (glycogenin-1,6-{7[1,4-Glc], 4[1,4-Glc]}); glycogen, structure 4 (glycogenin-1,6-{2[1,4-Glc], [1,4-Glc]}); glycogen, structure 5 (glycogenin-2[1,4-Glc]); Glycylleucine; Glycyl-L-methionine; Glycylphenylalanine; Glycylproline; Glycyl-L-tyrosine; GlcNAc-alpha-1,4-Core 1; GlcNAc-alpha-1,4-Core 2; proton; Water; Hg2+; L-histidine; Hypoxanthine; L-isoleucine; Chicory inulin, 30 monosaccharide units (29 fru, 1 glc) on average; potassium; Kestose (2 fru, 1 glc inulin-type fructo-oligosaccharide); Kestopentaose (4 fru, 1 glc inulin-type fructo-oligosaccharide); Kestotetraose (3 fru, 1 glc inulin-type fructo-oligosaccharide); (S)-lactate; Lactose; L-leucine; L-lysinium(1+); Maltose; Maltohexaose; maltotriose; D-Mannose; mannotriose (beta-1,4); Melibiose; D-Methionine; L-methionine; L-methionyl-L-alanine; L-methionine-R-sulfoxide; L-Methionine Sulfoxide; magnesium; Mn2+; D-Mannitol; Menaquinone 7; Sodium; Nicotinate; Ammonium; O2; Lead; L-phenylalanine; hydrogenphosphate; (R)-Pantothenate; Diphosphate; L-proline; Putrescine; Raffinose; D-ribose; Riboflavin; sialyl-T antigen; sialyl-Tn antigen; Salicin; D-glucitol; L-serine; Siroheme; sulfate; Spermidine; starch, structure 1 (1,6-{7[1,4-Glc], 4[1,4-Glc]}); starch, structure 2 (1,6-{2[1,4-Glc], [1,4-Glc]}); Stachyose; Succinate; Sucrose; Taurine; taurocholate; taurochenodeoxycholate; 5,6,7,8-Tetrahydrofolate; Thiamin; L-threonine; Trehalose; L-tryptophan; thiosulfate(2-); L-tyrosine.

Boundary reactions, extracellular space, both ways: L-valine; Xanthine; aldehydo-D-xylose; Zinc.

Subsystem: Exchange/demand reaction